One subsystem of model_Enovogranatense_leaf (Grupo-de-Diseno-de-Productos-y-Procesos/GEMs-E.-novogranatense), a genome-scale metabolic model of an organism or community that the file does not name: 4 reactions and 9 genes.
The model file names no subsystems; reactions are grouped by the subsystem or pathway that their identifiers have in BiGG, VMH, KEGG or MetaCyc, so a group may be only a fragment of its pathway.

reaction | equation | compartment | EC | gene rule | PMID
UTP:alpha-D-glucose-1-phosphate uridylyltransferase | UTP + Glucose-1-phosphate ⇌ PPi + UDP-glucose | cytosol | 2.7.7.9 | KAJ8752167.1 or KAJ8753371.1 or KAJ8755618.1 or KAJ8763171.1 | -
UDPglucose:NAD+ oxidoreductase | H2O + 2 NAD + UDP-glucose ⇌ 2 NADH + 3 H+ + UDPglucuronate | cytosol | 1.1.1.22 | KAJ8750219.1 or KAJ8774649.1 or KAJ8774921.1 | -
UTP:1-phospho-alpha-D-glucuronate uridylyltransferase | UTP + 1-Phospho-alpha-D-glucuronate ⇌ PPi + UDPglucuronate | cytosol | 2.7.7.44 | - | -
ATP:D-glucuronate 1-phosphotransferase | ATP + beta-D-Glucuronic acid ⇌ ADP + H+ + 1-Phospho-alpha-D-glucuronate | cytosol | 2.7.1.43 | KAJ8750109.1 or KAJ8765093.1 | -

Genes: KAJ8750219.1, KAJ8774649.1, KAJ8774921.1, KAJ8752167.1, KAJ8753371.1, KAJ8755618.1, KAJ8763171.1, KAJ8750109.1, KAJ8765093.1

Subsystem: Pentose and glucuronate interconversions